One subsystem of 82135.84 (emmamglass/bacterialvaginosis_interactions), a genome-scale metabolic model of Fannyhessea vaginae: 6 reactions and 9 genes.
The model file names no subsystems; reactions are grouped by the subsystem or pathway that their identifiers have in BiGG, VMH, KEGG or MetaCyc, so a group may be only a fragment of its pathway.
Identifiers like hahe:ENC22_11455 are KEGG genes, often of other species, which seem to stand in for this genome's matching genes.

1. Glyoxalase Ii, EC 3.1.2.6
   (R)-S-Lactoylglutathione + H2O ⇌ GSH + H+ + D-Lactate  (cytosol)
   Genes: hahe:ENC22_11455 or ols:Olsu_0737

2. D-Lactate Dehydrogenase, EC 1.1.1.28
   NAD + D-Lactate ⇌ NADH + Pyruvate + H+  (cytosol)
   Genes: ols:Olsu_0550

3. Ppdk, EC 2.7.9.1
   ATP + Phosphate + Pyruvate → PPi + AMP + Phosphoenolpyruvate + 2 H+  (cytosol)
   Genes: olo:ADJ70_12835

4. NTP:pyruvate O2-phosphotransferase, EC 2.7.1.40
   NTP + Pyruvate ⇌ NDP + Phosphoenolpyruvate + H+  (cytosol)
   Genes: ols:Olsu_0549

5. Phosphoenolpyruvate Carboxylase, EC 4.1.1.31
   H2O + CO2 + Phosphoenolpyruvate ⇌ Phosphate + Oxaloacetate + H+  (cytosol)
   Genes: ols:Olsu_1361

6. Pyruvate Formate Lyase, EC 2.3.1.54
   CoA + Pyruvate ⇌ Formate + Acetyl-CoA  (cytosol)
   Genes: apv:Apar_0655 or smut:SMUGS5_02130 or apv:Apar_0656

Genes: olo:ADJ70_12835, apv:Apar_0655, smut:SMUGS5_02130, apv:Apar_0656, ols:Olsu_0549, ols:Olsu_1361, ols:Olsu_0550, hahe:ENC22_11455, ols:Olsu_0737

Subsystem: Pyruvate metabolism